Lactobacillus crispatus strain UMNLC4 (Tjmoutinho/Lactobacillus): genome-scale metabolic model of Lactobacillus crispatus
File 47770.69.xml in the GitHub repository Tjmoutinho/Lactobacillus.

The model has 905 reactions, 978 metabolites and 419 genes. Metabolites by compartment: cytosol 888, extracellular 90.
The model file names no subsystems; reactions are grouped by the subsystem or pathway that their identifiers have in BiGG, VMH, KEGG or MetaCyc, so a group may be only a fragment of its pathway.

Subsystems (reactions, genes):
- Reactions with no subsystem: 252, 181
- Transport: 94, 64
- Exchange and demand reactions: 91, 0
- Purine metabolism: 37, 27
- Pyrimidine metabolism: 36, 33
- Porphyrin and chlorophyll metabolism: 24, 1
- Glycolysis / Gluconeogenesis: 17, 22
- Glycine, serine and threonine metabolism: 15, 13
- Pentose phosphate pathway: 15, 15
- Galactose metabolism: 13, 11
- Amino sugar and nucleotide sugar metabolism: 12, 9
- Starch and sucrose metabolism: 11, 10
- Arginine and proline metabolism: 11, 10
- Pantothenate and CoA biosynthesis: 9, 4
- Alanine, aspartate and glutamate metabolism: 9, 8
- Terpenoid backbone biosynthesis: 9, 9
- Riboflavin metabolism: 8, 5
- Glycerophospholipid metabolism: 8, 8
- Pyruvate metabolism: 8, 8
- One carbon pool by folate: 8, 5
- Nicotinate and nicotinamide metabolism: 8, 7
- Peptidoglycan biosynthesis: 7, 4
- Lysine biosynthesis: 7, 4
- Pentose and glucuronate interconversions: 7, 9
- Naphthalene degradation: 7, 2
- Ubiquinone and other terpenoid-quinone biosynthesis: 7, 1
- Propanoate metabolism: 6, 10
- Primary bile acid biosynthesis: 6, 2
- Vitamin B6 metabolism: 6, 4
- Fatty acid elongation: 6, 1
- Fructose and mannose metabolism: 6, 6
- Anthocyanin biosynthesis: 6, 1
- Thiamine metabolism: 6, 6
- Streptomycin biosynthesis: 5, 7
- Tryptophan metabolism: 5, 2
- Cysteine and methionine metabolism: 5, 6
- Sphingolipid metabolism: 4, 4
- Atrazine degradation: 4, 3
- Retinol metabolism: 4, 2
- Histidine metabolism: 4, 4
- Tyrosine metabolism: 4, 3
- Geraniol degradation: 3, 1
- Glyoxylate and dicarboxylate metabolism: 3, 2
- Chloroalkane and chloroalkene degradation: 3, 2
- Drug metabolism - cytochrome P450: 3, 1
- Glutathione metabolism: 3, 3
- Valine, leucine and isoleucine degradation: 3, 1
- D-Glutamine and D-glutamate metabolism: 3, 3
- Limonene and pinene degradation: 2, 1
- Methane metabolism: 2, 4
- Ascorbate and aldarate metabolism: 2, 2
- Taurine and hypotaurine metabolism: 2, 5
- Phenylalanine metabolism: 2, 2
- Fatty Acid Degradation: 2, 2
- Steroid biosynthesis: 2, 1
- Carbon fixation in photosynthetic organisms: 2, 2
- Ether lipid metabolism: 2, 1
- Polycyclic aromatic hydrocarbon degradation: 2, 1
- D-Alanine metabolism: 2, 2
- Carotenoid biosynthesis: 2, 2
- Glycerolipid metabolism: 2, 2
- Glycosphingolipid biosynthesis - ganglio series: 2, 2
- Folate biosynthesis: 2, 1
- superpathway of chorismate metabolism: 2, 0
- S-adenosyl-L-methionine cycle I: 1, 1
- (aminomethyl)phosphonate degradation: 1, 1
- beta-Alanine metabolism: 1, 1
- Phosphonate and phosphinate metabolism: 1, 1
- pyruvate fermentation to opines: 1, 1
- L-proline biosynthesis II (from arginine): 1, 1
- poly(ribitol phosphate) wall teichoic acid biosynthesis I (B. subtilis): 1, 1
- fructan biosynthesis: 1, 1
- glycerol degradation I: 1, 1
- citrate lyase activation: 1, 1
- Clavulanic acid biosynthesis: 1, 1
- Synthesis and degradation of ketone bodies: 1, 1
- succinoglycan biosynthesis: 1, 1
- Lysine degradation: 1, 0
- Flavone and flavonol biosynthesis: 1, 1
- Butanoate metabolism: 1, 2
- rubber biosynthesis: 1, 1
- Nitrogen metabolism: 1, 1
- sophoraflavanone G biosynthesis: 1, 1
- heterolactic fermentation: 1, 1
- ATP biosynthesis: 1, 5
- Citrate cycle (TCA cycle): 1, 1
- Lipopolysaccharide biosynthesis: 1, 1
- superpathway of methylglyoxal degradation: 1, 1
- aerobic respiration I (cytochrome c): 1, 1
- dibenzothiophene desulfurization: 1, 1
- lactose degradation II: 1, 1
- Cyanoamino acid metabolism: 1, 1
- ophiobolin F biosynthesis: 1, 1
- Metabolism of xenobiotics by cytochrome P450: 1, 1
- L-methionine salvage from L-homocysteine: 1, 1
- vicianin bioactivation: 1, 1
- L-lysine biosynthesis V: 1, 1
- Drug metabolism - other enzymes: 1, 1
- C5-Branched dibasic acid metabolism: 1, 1
- sedoheptulose bisphosphate bypass: 1, 3
- pentose phosphate pathway (oxidative branch) I: 1, 1
- superpathway of pentose and pentitol degradation: 1, 2
- Fatty acid biosynthesis: 1, 0
- enterobacterial common antigen biosynthesis: 1, 0
- Valine, leucine and isoleucine biosynthesis: 1, 0
- heptadecane biosynthesis: 1, 0
- Benzoate degradation: 1, 0
- L-leucine degradation I: 1, 0
- L-isoleucine degradation I: 1, 0

Biomass reaction GramPositiveBiomass auto biomass: 41.2914 ATP + 0.00793966 NAD + 0.00793966 NADP + 0.00793966 CoA + 0.00793966 FAD + 0.00793966 Pyridoxal phosphate + 0.00793966 S-Adenosyl-L-methionine + 0.261005 L-Glutamate + 0.00793966 Heme + 0.00793966 Mn2+ + 0.409331 Glycine + 0.00793966 Zn2+ + 0.267561 L-Alanine + 0.0424026 GTP + 0.323695 L-Lysine + 0.148326 L-Aspartate + 0.00793966 GSH + 0.00793966 Sulfate + 0.193398 L-Arginine + 0.0261242 CTP + 0.261005 L-Glutamine + 0.216753 L-Serine + 0.00793966 TPP + 0.00793966 Cu2+ + 0.113498 L-Methionine + 0.0282247 UTP + 0.00793966 Ca2+ + 0.0544956 L-Tryptophan + 0.176189 L-Phenylalanine + 41.257 H+ + 0.11104 L-Tyrosine + 0.056954 L-Cysteine + 0.00793966 Tetrahydrofolate + 0.00793966 Cl- + 0.34746 L-Leucine + 0.0169702 dATP + 0.00793966 Putrescine + 0.0819482 L-Histidine + 0.161028 L-Proline + 0.148326 L-Asparagine + 0.00793966 Co2+ + 0.307716 L-Valine + 0.186842 L-Threonine + 0.00793966 Calomide + 0.00793966 10-Formyltetrahydrofolate + 0.00793966 K+ + 0.00793966 Riboflavin + 0.00990688 dGTP + 0.00793966 Mg + 0.00793966 Spermidine + 0.270429 L-Isoleucine + 0.00793966 5-Methyltetrahydrofolate + 0.00990688 dCTP + 0.0169702 TTP + 0.00793966 Siroheme + 0.00180606 Bactoprenyl diphosphate + 0.00793966 Fe2+ + 0.00793966 fe3 + 0.00180606 tcam + 0.00793966 ACP + 0.00793966 2-Demethylmenaquinone 8 + 0.00793966 Menaquinone 8 + 0.00858713 phosphatidylethanolamine dioctadecanoyl + 0.00858713 Phosphatidylglycerol dioctadecanoyl + 0.00793966 Ubiquinone-8 + 0.00180606 Peptidoglycan polymer (n subunits) + 0.00180606 glycerol teichoic acid (n=45), linked, unsubstituted + 0.00180606 glycerol teichoic acid (n=45), linked, D-ala substituted + 0.00180606 glycerol teichoic acid (n=45), linked, glucose substituted + 0.00858713 Diisoheptadecanoylphosphatidylethanolamine + 0.00858713 Dianteisoheptadecanoylphosphatidylethanolamine + 0.00858713 Diisoheptadecanoylphosphatidylglycerol + 0.00858713 Dianteisoheptadecanoylphosphatidylglycerol + 0.00180606 Stearoyllipoteichoic acid (n=24), linked, unsubstituted + 0.00180606 Isoheptadecanoyllipoteichoic acid (n=24), linked, unsubstituted + 0.00180606 Anteisoheptadecanoyllipoteichoic acid (n=24), linked, unsubstituted + 0.00180606 Stearoyllipoteichoic acid (n=24), linked, glucose substituted + 0.00180606 Isoheptadecanoyllipoteichoic acid (n=24), linked, glucose substituted + 0.00180606 Anteisoheptadecanoyllipoteichoic acid (n=24), linked, glucose substituted + 0.00180606 Stearoyllipoteichoic acid (n=24), linked, N-acetyl-D-glucosamine + 0.00180606 Isoheptadecanoyllipoteichoic acid (n=24), linked, N-acetyl-D-glucosamine + 0.00180606 Anteisoheptadecanoyllipoteichoic acid (n=24), linked, N-acetyl-D-glucosamine + 0.00180606 Stearoyllipoteichoic acid (n=24), linked, D-alanine substituted + 0.00180606 Isoheptadecanoyllipoteichoic acid (n=24), linked, D-alanine substituted + 0.00180606 Anteisoheptadecanoyllipoteichoic acid (n=24), linked, D-alanine substituted + 0.00858713 Stearoylcardiolipin (B. subtilis) + 0.00858713 Isoheptadecanoylcardiolipin (B. subtilis) + 0.00858713 Anteisoheptadecanoylcardiolipin (B. subtilis) + Protein biosynthesis + DNA replication + RNA transcription => 45.354 H2O + 41.257 ADP + 41.2491 Phosphate + 0.1849 PPi + 0.00793966 Dimethylbenzimidazole + 0.00793966 Cobinamide + Biomass + 0.00793966 apo-ACP + 0.00722423 Peptidoglycan polymer (n-1 subunits)